# Porphyrin metabolism - Sphingomonas sp. NIBR02145
KEGG pathway spnb00860
Organism: Sphingomonas sp. NIBR02145 (Prokaryotes > Bacteria > Alphaproteobacteria > Sphingomonas)
Genes are placed on KEGG's reference pathway by orthology. The organism may not use every step.
Only part of this genome's gene assignments is listed here.
Class: Metabolism > Metabolism of cofactors and vitamins

[Cobalamin biosynthesis, cobyrinate a,c-diamide => cobalamin (module M00122, complete in this genome)]
1. Cob(II)yrinate a,c diamide => Adenosyl cobyrinate a,c diamide. 2 ATP + 2 Cob(II)yrinate a,c diamide + [Reduced NADPH---hemoprotein reductase] <=> 2 Triphosphate + 2 Adenosyl cobyrinate a,c diamide + [Oxidized NADPH---hemoprotein reductase] (R12184, EC 2.5.1.17). Catalysed by cob(I)alamin adenosyltransferase: cobO (O3305_18265).
2. Adenosyl cobyrinate a,c diamide => Adenosyl cobyrinate hexaamide. Adenosyl cobyrinate a,c diamide + 4 L-Glutamine + 4 ATP + 4 H2O <=> Adenosyl cobyrinate hexaamide + 4 L-Glutamate + 4 Orthophosphate + 4 ADP (R05225, EC 6.3.5.10). Catalysed by adenosylcobyric acid synthase: O3305_18200.
3. Adenosyl cobyrinate hexaamide => Adenosyl cobinamide. ATP + Adenosyl cobyrinate hexaamide + (R)-1-Aminopropan-2-ol <=> ADP + Orthophosphate + Adenosyl cobinamide (R07302, EC 6.3.1.10). Catalysed by adenosylcobinamide-phosphate synthase: cbiB (O3305_18205).
4. Adenosyl cobinamide => Adenosyl cobinamide phosphate. Adenosyl cobinamide + ATP <=> Adenosyl cobinamide phosphate + ADP (R05221, EC 2.7.1.156). Catalysed by adenosylcobinamide kinase / adenosylcobinamide-phosphate guanylyltransferase: cobU (O3305_18195). Alternatively: Adenosyl cobinamide + GTP <=> Adenosyl cobinamide phosphate + GDP (R06558, EC 2.7.1.156). Catalysed by adenosylcobinamide kinase / adenosylcobinamide-phosphate guanylyltransferase: cobU.
  Alternative to steps 3-4: Adenosyl cobyrinate hexaamide => Adenosyl cobinamide phosphate. Adenosyl cobyrinate hexaamide + D-1-Aminopropan-2-ol O-phosphate + ATP <=> Adenosyl cobinamide phosphate + ADP + Orthophosphate (R06529, EC 6.3.1.10). Catalysed by adenosylcobinamide-phosphate synthase: cbiB.
5. Adenosyl cobinamide phosphate => Adenosine-GDP-cobinamide. Adenosyl cobinamide phosphate + GTP <=> Adenosine-GDP-cobinamide + Diphosphate (R05222, EC 2.7.7.62). Catalysed by adenosylcobinamide kinase / adenosylcobinamide-phosphate guanylyltransferase: cobU.
6. New starting compound: Dimethylbenzimidazole => N1-(5-Phospho-alpha-D-ribosyl)-5,6-dimethylbenzimidazole. Nicotinate D-ribonucleotide + Dimethylbenzimidazole <=> Nicotinate + N1-(5-Phospho-alpha-D-ribosyl)-5,6-dimethylbenzimidazole + H+ (R04148, EC 2.4.2.21). Catalysed by nicotinate-nucleotide--dimethylbenzimidazole phosphoribosyltransferase: cobT (O3305_18225).
7. N1-(5-Phospho-alpha-D-ribosyl)-5,6-dimethylbenzimidazole => alpha-Ribazole. Reaction R04594.
8. Adenosine-GDP-cobinamide + alpha-Ribazole => Cobamide coenzyme. Reaction R05223.

[Heme biosynthesis, plants and bacteria, glutamate => heme (module M00121, partly present)]
1. L-Glutamate => L-Glutamyl-tRNA(Glu). tRNA(Glu) + L-Glutamate + ATP <=> L-Glutamyl-tRNA(Glu) + Diphosphate + AMP (R05578, EC 6.1.1.17). Catalysed by glutamyl-tRNA synthetase: gltX (O3305_02325), gltX (O3305_15640).
2. L-Glutamyl-tRNA(Glu) => (S)-4-Amino-5-oxopentanoate. Reaction R04109.
3. (S)-4-Amino-5-oxopentanoate => 5-Aminolevulinate. Reaction R02272.
4. 5-Aminolevulinate => Porphobilinogen. 2 5-Aminolevulinate <=> Porphobilinogen + 2 H2O (R00036, EC 4.2.1.24). Catalysed by porphobilinogen synthase: hemB (O3305_04500).
5. Porphobilinogen => Hydroxymethylbilane. 4 Porphobilinogen + H2O <=> Hydroxymethylbilane + 4 Ammonia (R00084, EC 2.5.1.61). Catalysed by hydroxymethylbilane synthase: hemC (O3305_15165).
6. Hydroxymethylbilane => Uroporphyrinogen III. Reaction R03165.
7. Uroporphyrinogen III => Coproporphyrinogen III. Uroporphyrinogen III <=> Coproporphyrinogen III + 4 CO2 (R03197, EC 4.1.1.37). Catalysed by uroporphyrinogen decarboxylase: hemE (O3305_15370).
8. Coproporphyrinogen III => Protoporphyrinogen IX. Coproporphyrinogen III + Oxygen <=> Protoporphyrinogen IX + 2 CO2 + 2 H2O (R03220, EC 1.3.3.3). Catalysed by coproporphyrinogen III oxidase: hemF (O3305_11570). Alternatively: Coproporphyrinogen III + 2 S-Adenosyl-L-methionine <=> Protoporphyrinogen IX + 2 CO2 + 2 L-Methionine + 2 5'-Deoxyadenosine (R06895, EC 1.3.98.3). Catalysed by oxygen-independent coproporphyrinogen III oxidase: hemN (O3305_06280).
9. Protoporphyrinogen IX => Protoporphyrin. Reaction R03222 or R09489 or R12605.
10. Protoporphyrin => Heme. Protoporphyrin + Fe2+ <=> Heme + 2 H+ (R00310, EC 4.98.1.1). Catalysed by protoporphyrin/coproporphyrin ferrochelatase: hemH (O3305_13585).

[Further reactions]
  Uroporphyrinogen III => Precorrin 2. 2 S-Adenosyl-L-methionine + Uroporphyrinogen III <=> 2 S-Adenosyl-L-homocysteine + Precorrin 2 (R03194, EC 2.1.1.107). Catalysed by uroporphyrin-III C-methyltransferase: cobA (O3305_05745), cobA (O3305_20470).
  Hydrogenobyrinate a,c diamide => Cob(II)yrinate a,c diamide. Hydrogenobyrinate a,c diamide + Cobalt ion + ATP + H2O <=> Cob(II)yrinate a,c diamide + Orthophosphate + ADP + H+ (R05227, EC 6.6.1.2). Catalysed by cobaltochelatase CobS: cobS (O3305_19345); cobaltochelatase CobT: cobT (O3305_19360).
  Coproporphyrin III => Fe-coproporphyrin III. Fe-coproporphyrin III + 2 H+ <=> Coproporphyrin III + Fe2+ (R11329, EC 4.99.1.9). Catalysed by protoporphyrin/coproporphyrin ferrochelatase: hemH.
  Glycine => 5-Aminolevulinate. Succinyl-CoA + Glycine <=> 5-Aminolevulinate + CoA + CO2 (R00830, EC 2.3.1.37). Catalysed by 5-aminolevulinate synthase: hemA (O3305_18795).
  Cob(I)yrinate a,c diamide => Adenosyl cobyrinate a,c diamide. Cob(I)yrinate a,c diamide + ATP <=> Adenosyl cobyrinate a,c diamide + Triphosphate (R05220, EC 2.5.1.17). Catalysed by cob(I)alamin adenosyltransferase: cobO.
  Uroporphyrinogen I => Coproporphyrinogen I. Uroporphyrinogen I <=> Coproporphyrinogen I + 4 CO2 (R04972, EC 4.1.1.37). Catalysed by uroporphyrinogen decarboxylase: hemE.
  Fe2+ => Fe3+. Oxygen + 4 Fe2+ + 4 H+ <=> 4 Fe3+ + 2 H2O (R00078, EC 1.16.3.1). Catalysed by bacterioferritin: bfr (O3305_22160).
  Bilirubin beta-diglucuronide => D-Urobilinogen. Bilirubin beta-diglucuronide + 2 H2O + 3 Reduced acceptor <=> D-Urobilinogen + 2 D-Glucuronate + 3 Acceptor (R04979, EC 3.2.1.31). Catalysed by beta-glucuronidase: O3305_17890.
  Cob(I)alamin => Cobamide coenzyme. ATP + Cob(I)alamin <=> Triphosphate + Cobamide coenzyme (R01492, EC 2.5.1.17). Catalysed by cob(I)alamin adenosyltransferase: cobO.
  Cobinamide => Adenosyl cobinamide. ATP + Cobinamide <=> Triphosphate + Adenosyl cobinamide (R07268, EC 2.5.1.17). Catalysed by cob(I)alamin adenosyltransferase: cobO.

[Modules complete in this genome]
  Cobalamin biosynthesis, cobyrinate a,c-diamide => cobalamin (M00122)
